Fatty acid oxidation in Escherichia coli 2770900
Subsystem of AGORA2 Escherichia coli 2770900, a genome-scale metabolic model of Escherichia coli 2770900, version 2.01. It holds 21 reactions and 21 genes.

1. acetyl-CoA C-acyltransferase (butanoyl-CoA) (r) (ACACT2r), EC 2.3.1.16
   Acetyl-CoA + Butanoyl-CoA <-> 3-Oxohexanoyl-CoA + CoA  (cytosol)
   Genes: (WP_000531954.1 or EC2770900_RS12765 or EC2770900_RS21015 or WP_000438729.1) or (EC2770900_RS21015 or EC2770900_RS12765 or WP_000656022.1 or EC2770900_RS15575)
   MetaNetX MNXR343

2. acetyl-CoA C-acyltransferase (hexanoyl-CoA) (r) (ACACT3r), EC 2.3.1.16
   Acetyl-CoA + Hexanoyl-CoA (n-C6:0CoA) <-> 3-Oxooctanoyl-CoA + CoA  (cytosol)
   Genes: WP_000531954.1 or EC2770900_RS12765 or EC2770900_RS21015 or WP_000438729.1
   MetaNetX MNXR344

3. acetyl-CoA C-acyltransferase (octanoyl-CoA) (r) (ACACT4r), EC 2.3.1.16
   Acetyl-CoA + Octanoyl-CoA (n-C8:0CoA) <-> 3-Oxodecanoyl-CoA + CoA  (cytosol)
   Genes: WP_000438729.1 or EC2770900_RS21015 or EC2770900_RS12765 or WP_000531954.1
   MetaNetX MNXR345

4. acetyl-CoA C-acyltransferase (decanoyl-CoA) (r) (ACACT5r), EC 2.3.1.16
   Acetyl-CoA + Decanoyl-CoA (n-C10:0CoA) <-> 3-Oxododecanoyl-CoA + CoA  (cytosol)
   Genes: WP_000531954.1 or WP_000438729.1 or EC2770900_RS21015 or EC2770900_RS12765
   MetaNetX MNXR346

5. acetyl-CoA C-acyltransferase (dodecanoyl-CoA) (r) (ACACT6r), EC 2.3.1.16
   Acetyl-CoA + Dodecanoyl-CoA (n-C12:0CoA) <-> 3-Oxotetradecanoyl-CoA + CoA  (cytosol)
   Genes: WP_000531954.1 or EC2770900_RS12765 or EC2770900_RS21015 or WP_000438729.1
   MetaNetX MNXR347

6. acetyl-CoA C-acyltransferase (tetradecanoyl-CoA) (r) (ACACT7r), EC 2.3.1.16
   Acetyl-CoA + Tetradecanoyl-CoA (n-C14:0CoA) <-> 3-oxopalmitoyl-CoA(4-) + CoA  (cytosol)
   Genes: WP_000531954.1 or EC2770900_RS12765 or EC2770900_RS21015 or WP_000438729.1
   MetaNetX MNXR348

7. O-Acylcarnitine acylhydrolase (ACAH)
   H2O + O-Acylcarnitine <-> R total + L-Carnitine + H+  (cytosol)
   Genes: EC2770900_RS04100 or WP_000815435.1

8. crotonobetainyl-CoA: carnitine CoA transferase (CRNCBCT), EC 2.8.3.21
   L-Carnitine + crotonobetainyl-CoA <-> L-Carnitinyl-CoA + crotonobetaine  (cytosol)
   Genes: EC2770900_RS00175
   MetaNetX MNXR94174

9. Butyrobetainyl-CoA conversion to crotonobetainyl-CoA (BBTCOAOX)
   gamma-butyrobetainyl-CoA + NAD+ <-> crotonobetainyl-CoA + H+ + NADH  (cytosol)

10. Acylcoa Hydrolase, Cis, Cis-11, 14-Eicosadienoyl Coenzyme A (CE4843HYDc)
   cis,cis-11,14-eicosadienoyl-CoA + H2O -> CoA + Cis,Cis-11,14-Eicosadienoic Acid + H+  (cytosol)
   Genes: WP_001725772.1 or EC2770900_RS11860 or EC2770900_RS02095

11. (13Z,16Z)-Docosadi-13,16-enoyl-CoA hydrolase (DCOAH)
   (13Z,16Z)-Docosadi-13,16-enoyl-CoA + H2O <-> CoA + 13,16-Docosadienoic acid + 2 H+  (cytosol)
   Genes: WP_001725772.1 or EC2770900_RS11860 or EC2770900_RS02095

12. fatty-acyl-ACP hydrolase (FA80ACPHi), EC 3.1.2.21
   H2O + Octanoyl-ACP (n-C8:0ACP) -> acyl carrier protein + H+ + octanoate (n-C8:0)  (cytosol)
   Genes: EC2770900_RS02095 or WP_001725772.1 or EC2770900_RS11860
   MetaNetX MNXR82687

13. Acetyl Coenzyme A Acp Transacylase (ACOATA), EC 2.3.1.38
   acyl carrier protein + Acetyl-CoA <-> Acetyl-ACP + CoA  (cytosol)
   Genes: EC2770900_RS05840 and EC2770900_RS05820
   MetaNetX MNXR35617

14. fatty-acyl-ACP hydrolase (FAACPH)
   Decanoyl-ACP (n-C10:0ACP) + H2O <-> acyl carrier protein + caprate + H+  (cytosol)
   Genes: EC2770900_RS11860 or WP_001725772.1 or EC2770900_RS02095

15. Malonyl Coenzyme A-Acp Transacylase (MCOATA), EC 2.3.1.85
   acyl carrier protein + Malonyl-CoA <-> CoA + Malonyl-[acyl-carrier protein]  (cytosol)
   Genes: EC2770900_RS05825
   MetaNetX MNXR35619

16. (3S)-3-Hydroxyacyl-CoA:NAD+ oxidoreductase (HACLCOAOR)
   (S)-3-Hydroxyacyl-CoA + NAD+ <-> 3-Oxoacyl-CoA + H+ + NADH  (cytosol)
   Genes: EC2770900_RS21020 or EC2770900_RS12760

17. Palmitoyl Coenzyme A Hydrolase (HMR_0366), EC 3.1.2.2
   clupanodonyl CoA + H2O -> clupanodonic acid + CoA + H+  (cytosol)
   Genes: EC2770900_RS02095 or EC2770900_RS11860 or WP_001725772.1

18. Palmitoyl Coenzyme A Hydrolase (HMR_0382), EC 3.1.2.2
   11Z,14Z,17Z-Eicosatrienoyl Coenzyme A + H2O -> 11,14,17-Eicosatrienoic acid + CoA + H+  (cytosol)
   Genes: WP_001725772.1 or EC2770900_RS11860 or EC2770900_RS02095

19. Palmitoyl Coenzyme A Hydrolase (HMR_0414), EC 3.1.2.2
   adrenyl coenzyme A + H2O -> adrenic acid + CoA + H+  (cytosol)
   Genes: WP_001725772.1 or EC2770900_RS11860 or EC2770900_RS02095

20. Palmitoyl-CoA:retinol O-acyltransferase (PCOAAT)
   O2 + Palmitoyl-CoA (n-C16:0CoA) + All-trans-Retinol -> Retinyl Palmitate + CoA + H2O  (cytosol)
   Genes: WP_000086722.1 or EC2770900_RS12545 or WP_001726251.1

21. (5-Glutamyl)-Peptide:Amino-Acid 5-Glutamyltransferase Arachidonic Acid Metabolism (r0641), EC 3.4.19.14
   H2O + leukotriene C4(2-) <-> L-glutamate + Leukotriene D4  (cytosol)
   Genes: WP_001492900.1
   MetaNetX MNXR100134

Genes: WP_000531954.1, EC2770900_RS12765, EC2770900_RS21015, WP_000438729.1, WP_000656022.1, EC2770900_RS15575, EC2770900_RS04100, WP_000815435.1, EC2770900_RS05840, EC2770900_RS05820, WP_001725772.1, EC2770900_RS11860, EC2770900_RS02095, EC2770900_RS00175, EC2770900_RS21020, EC2770900_RS12760, EC2770900_RS05825, WP_000086722.1, EC2770900_RS12545, WP_001726251.1, WP_001492900.1